Glycosphingolipid biosynthesis-lacto and neolacto series in Homo sapiens
Subsystem of blankName (saracardoso/Metabolic_Models), a genome-scale metabolic model of Homo sapiens. It holds 40 reactions and 25 genes.

reaction | equation | compartment | EC | gene rule | PMID
MAR00859 | LacCer pool + UDP-N-acetylglucosamine → H+ + lc3Cer + UDP | cytosol | 2.4.1.206 | B3GNT5 | -
MAR00860 | lc3Cer + UDP-galactose → H+ + lc4Cer + UDP | cytosol | 2.4.1.86 | B3GALT2 or B3GALT1 or B3GALT5 | - Closed in the default model.
MAR00864 | GDP-L-fucose + lc4Cer → GDP + H+ + IV2Fuc-Lc4Cer | cytosol | 2.4.1.69 | FUT1 or FUT2 | - Closed in the default model.
MAR00867 | IV2Fuc-Lc4Cer + UDP-N-acetyl-D-galactosamine → H+ + type I A glycolipid + UDP | cytosol | 2.4.1.40 | ABO | - Closed in the default model.
MAR00870 | GDP-L-fucose + type I A glycolipid → fucacgalfucgalacglcgalgluside heparan sulfate + GDP + H+ | cytosol | 2.4.1.65 | FUT5 or FUT6 or FUT3 | - Closed in the default model.
MAR00868 | IV2Fuc-Lc4Cer + UDP-galactose → H+ + type I B glycolipid + UDP | cytosol | 2.4.1.37 | ABO | - Closed in the default model.
MAR00865 | lc4Cer + UDP-galactose → G00038 + H+ + UDP | cytosol | 2.4.1.87 | GBGT1 | - Closed in the default model.
MAR00866 | G00038 + GDP-L-fucose → GDP + H+ + type I B glycolipid | cytosol | 2.4.1.69 | FUT1 or FUT2 | - Closed in the default model.
MAR00875 | lc3Cer + UDP-galactose → H+ + paragloboside + UDP | cytosol | 2.4.1.- | B4GALT1 or B4GALT2 or B4GALT4 or B4GALT3 | -
MAR00876 | CMP-N-acetylneuraminate + paragloboside → CMP + H+ + sialyl-3-paragloboside | cytosol | 2.4.99.10 | ST3GAL6 | -
MAR00877 | CMP-N-acetylneuraminate + sialyl-3-paragloboside → 3,8-LD1 + CMP + H+ | cytosol | 2.4.99.8 | ST8SIA1 | -
MAR00878 | GDP-L-fucose + sialyl-3-paragloboside → GDP + H+ + IV3NeuAc,III3Fuc-nLc4Cer | cytosol | 2.4.1.152, 2.4.1.- | FUT9 or FUT7 or FUT4 | - Closed in the default model.
MAR00883 | GDP-L-fucose + paragloboside → GDP + H+ + IV2Fuc-nLc4Cer | cytosol | 2.4.1.69 | FUT1 or FUT2 | - Closed in the default model.
MAR00884 | IV2Fuc-nLc4Cer + UDP-N-acetyl-D-galactosamine → H+ + type II A antigen + UDP | cytosol | 2.4.1.40 | ABO | - Closed in the default model.
MAR00885 | type II A antigen + UDP-galactose → G00057 + H+ + UDP | cytosol | 2.4.1.- | - | - Closed in the default model.
MAR00886 | G00057 + GDP-L-fucose → GDP + H+ + type III H glycolipid | cytosol | 2.4.1.69 | FUT1 or FUT2 | - Closed in the default model.
MAR00887 | type III H glycolipid + UDP-N-acetyl-D-galactosamine → H+ + type III A glycolipid + UDP | cytosol | 2.4.1.40 | ABO | - Closed in the default model.
MAR00889 | paragloboside + UDP-N-acetylglucosamine → H+ + nLc5Cer + UDP | cytosol | 2.4.1.149, 2.4.1.- | B3GNT2 or B4GAT1 or B3GNT4 or B3GNT3 | -
MAR00890 | nLc5Cer + UDP-galactose → H+ + nLc6Cer + UDP | cytosol | 2.4.1.- | B4GALT1 or B4GALT2 or B4GALT4 or B4GALT3 | -
MAR00891 | nLc6Cer + UDP-N-acetylglucosamine → H+ + nLc7Cer + UDP | cytosol | 2.4.1.149, 2.4.1.- | B3GNT2 or B4GAT1 or B3GNT4 or B3GNT3 | -
MAR00892 | nLc7Cer + UDP-galactose → H+ + nLc8Cer + UDP | cytosol | 2.4.1.- | B3GNT3 | -
MAR00893 | GDP-L-fucose + nLc8Cer → G00084 + GDP + H+ | cytosol | 2.4.1.152, 2.4.1.65, 2.4.1.- | FUT5 or FUT6 or FUT3 or FUT9 or FUT4 | -
MAR00894 | G00084 + GDP-L-fucose → G00085 + GDP + H+ | cytosol | 2.4.1.152, 2.4.1.65, 2.4.1.- | FUT5 or FUT6 or FUT3 or FUT9 or FUT4 | -
MAR00895 | G00085 + GDP-L-fucose → G00086 + GDP + H+ | cytosol | 2.4.1.152, 2.4.1.65, 2.4.1.- | FUT5 or FUT6 or FUT3 or FUT9 or FUT4 | -
MAR00898 | GDP-L-fucose + nLc6Cer → GDP + H+ + VI2Fuc-nLc6 | cytosol | 2.4.1.69 | FUT1 or FUT2 | - Closed in the default model.
MAR00899 | GDP-L-fucose + VI2Fuc-nLc6 → G00081 + GDP + H+ | cytosol | 2.4.1.152, 2.4.1.65, 2.4.1.- | FUT5 or FUT6 or FUT3 or FUT9 or FUT4 | - Closed in the default model.
MAR00900 | G00081 + GDP-L-fucose → G00082 + GDP + H+ | cytosol | 2.4.1.152, 2.4.1.65, 2.4.1.- | FUT5 or FUT6 or FUT3 or FUT9 or FUT4 | - Closed in the default model.
MAR00901 | UDP-galactose + VI2Fuc-nLc6 → G00083 + H+ + UDP | cytosol | 2.4.1.37 | ABO | - Closed in the default model.
MAR00902 | UDP-N-acetyl-D-galactosamine + VI2Fuc-nLc6 → G00072 + H+ + UDP | cytosol | 2.4.1.40 | ABO | - Closed in the default model.
MAR00903 | G00072 + UDP-galactose → G00073 + H+ + UDP | cytosol | 2.4.1.- | - | - Closed in the default model.
MAR00904 | G00073 + GDP-L-fucose → G00074 + GDP + H+ | cytosol | 2.4.1.69 | FUT1 or FUT2 | - Closed in the default model.
MAR00905 | G00074 + UDP-N-acetyl-D-galactosamine → H+ + type IIIAb + UDP | cytosol | 2.4.1.40 | ABO | - Closed in the default model.
MAR00906 | nLc6Cer + UDP-N-acetylglucosamine → G00077 + H+ + UDP | cytosol | 2.4.1.150 | GCNT2 | -
MAR00907 | G00077 + UDP-galactose → H+ + iso-nLc8Cer + UDP | cytosol | 2.4.1.- | - | -
MAR00908 | GDP-L-fucose + iso-nLc8Cer → GDP + H+ + monofucosyllactoisooctaosylceramide | cytosol | 2.4.1.69 | FUT1 or FUT2 | -
MAR00909 | GDP-L-fucose + monofucosyllactoisooctaosylceramide → G00079 + GDP + H+ | cytosol | 2.4.1.69 | FUT1 or FUT2 | -
MAR00910 | CMP-N-acetylneuraminate + nLc6Cer → CMP + H+ + VI3NeuAc-nLc6Cer | cytosol | 2.4.99.10 | ST3GAL6 | - Closed in the default model.
MAR00911 | GDP-L-fucose + nLc6Cer → GDP + H+ + III3Fuc-nLc6Cer | cytosol | 2.4.1.152, 2.4.1.65, 2.4.1.- | FUT5 or FUT6 or FUT3 or FUT9 or FUT4 | - Closed in the default model.
MAR00873 | G00040 + GDP + H+ → GDP-L-fucose + type I B glycolipid | cytosol | 2.4.1.65 | FUT5 or FUT6 or FUT3 | - Closed in the default model.
MAR00912 | sphingosine + UDP-galactose ⇌ H+ + psychosine + UDP | cytosol | 2.4.1.23 | - | -

Genes: B3GNT5, B3GALT2, B3GALT1, B3GALT5, FUT1, FUT2, GBGT1, ABO, FUT5, FUT6, FUT3, B4GALT1, B4GALT2, B4GALT4, B4GALT3, ST3GAL6, ST8SIA1, FUT9, FUT7, FUT4, B3GNT2, B4GAT1, B3GNT4, B3GNT3, GCNT2